Path2Models BMID000000141016: Peptidoglycan biosynthesis
Organism: Thermodesulfobacterium sp. (strain OPB45)
14 reactions and 10 genes.
The model assigns no subsystems; reactions are grouped by the KEGG pathway of their KEGG reaction, so a group may be only a fragment of its pathway. Arrows are two-way because the pipeline did not curate directions.

1. UDP-N-acetylmuramoyl-L-alanyl-D-glutamyl-meso-2,6-diaminoheptanedioate:D-alanyl-D-alanine ligase(ADP-forming), EC 6.3.2.10, 6.3.2.15
   H(+) + UDP-N-acetylmuramoyl-L-alanyl-D-glutamyl-6-carboxy-L-lysyl-D-alanyl-D-alanine + ADP + phosphate ⇌ UDP-N-acetylmuramoyl-L-alanyl-D-gamma-glutamyl-meso-2,6-diaminoheptanedioate(4-) + ATP + D-alanyl-D-alanine  (intracellular)
   Genes: TOPB45_0940

2. D-alanine:D-alanine ligase (ADP-forming), EC 6.3.2.4
   H(+) + D-alanyl-D-alanine + ADP + phosphate ⇌ 2 D-alanine zwitterion + ATP  (intracellular)
   Genes: TOPB45_1022

3. UDP-N-acetylmuramoyl-L-alanyl-D-glutamyl-L-lysine:alanyl-D-alanine ligase (ADP-forming), EC 6.3.2.10
   H(+) + ADP + UDP-N-acetyl-alpha-D-muramoyl-L-alanyl-gamma-D-glutamyl-L-lysyl-D-alanyl-D-alanine + phosphate ⇌ ATP + D-alanyl-D-alanine + UDP-N-acetylmuramoyl-L-alanyl-D-gamma-glutamyl-L-lysine(3-)  (intracellular)
   Genes: TOPB45_0940

4. UDP-N-acetylmuramoyl-L-alanyl-D-glutamate:(L)-meso-2,6-diaminoheptanedioate gamma-ligase (ADP-forming), EC 6.3.2.13
   H(+) + UDP-N-acetylmuramoyl-L-alanyl-D-gamma-glutamyl-meso-2,6-diaminoheptanedioate(4-) + ADP + phosphate ⇌ ATP + meso-2,6-diaminopimelic acid dizwitterion + UDP-N-acetylmuramoyl-L-alanyl-D-glutamate(4-)  (intracellular)
   Genes: TOPB45_0939

5. UDP-N-acetylmuramoyl-L-alanine:D-glutamate ligase(ADP-forming), EC 6.3.2.9
   H(+) + ADP + phosphate + UDP-N-acetylmuramoyl-L-alanyl-D-glutamate(4-) ⇌ UDP-N-acetylmuramoyl-L-alaninate(3-) + ATP + D-glutamate  (intracellular)
   Genes: TOPB45_0942

6. UDP-N-acetylmuramate:L-alanine ligase (ADP-forming), EC 6.3.2.8
   H(+) + UDP-N-acetylmuramoyl-L-alaninate(3-) + ADP + phosphate ⇌ ATP + L-alanine zwitterion + UDP-N-acetyl-alpha-D-muramate  (intracellular)
   Genes: TOPB45_0944

7. UDP-N-acetylmuramate:NADP+ oxidoreductase, EC 1.1.1.158
   H(+) + NADH(2-) + UDP-N-acetyl-3-O-(1-carboxylatovinyl)-alpha-D-glucosamine ⇌ UDP-N-acetyl-alpha-D-muramate + NAD(+)  (intracellular)
   Genes: TOPB45_0945

8. UDP-N-acetylmuramate:NADP+ oxidoreductase, EC 1.1.1.158
   H(+) + UDP-N-acetyl-3-O-(1-carboxylatovinyl)-alpha-D-glucosamine + NADPH ⇌ NADP(+) + UDP-N-acetyl-alpha-D-muramate  (intracellular)
   Genes: TOPB45_0945

9. undecaprenyl-diphosphate phosphohydrolase, EC 3.6.1.27
   H2O + Undecaprenyl diphosphate ⇌ H(+) + ditrans,octacis-undecaprenyl phosphate + phosphate  (intracellular)
   Genes: TOPB45_0841

10. UDPMurAc(oyl-L-Ala-D-gamma-Glu-L-Lys-D-Ala-D-Ala):undecaprenyl-phosphate phospho-N-acetylmuramoyl-pentapeptide-transferase, EC 2.7.8.13
   undecaprenyldiphosphonato-N-acetylmuramoyl-L-alanyl-D-gamma-glutamyl-L-lysyl-D-alanyl-D-alanine + UMP(2-) ⇌ UDP-N-acetyl-alpha-D-muramoyl-L-alanyl-gamma-D-glutamyl-L-lysyl-D-alanyl-D-alanine + ditrans,octacis-undecaprenyl phosphate  (intracellular)
   Genes: TOPB45_0941

11. UDP-N-acetylmuramoyl-L-alanyl-gamma-D-glutamyl-meso-2,6-diaminopimeloyl-D-alanyl-D-alanine:undecaprenyl-phosphate phospho-N-acetylmuramoyl-pentapeptide-transferase, EC 2.7.8.13
   UDP-N-acetylmuramoyl-L-alanyl-D-glutamyl-6-carboxy-L-lysyl-D-alanyl-D-alanine + ditrans,octacis-undecaprenyl phosphate ⇌ N-acetylmuramoyl-L-alanyl-D-glutamyl-meso-2,6-diaminopimelyl-D-alanyl-D-alanine-diphosphoundecaprenol + UMP(2-)  (intracellular)
   Genes: TOPB45_0941

12. UDP-N-acetyl-D-glucosamine:undecaprenyl-diphospho-N-acetylmuramoyl-L-alanyl-gamma-D-glutamyl-meso-2,6-diaminopimeloyl-D-alanyl-D-alanine 4-beta-N-acetylglucosaminlytransferase, EC 2.4.1.227
   H(+) + N-acetylmuramoyl-L-alanyl-D-glutamyl-meso-2,6-diaminopimelyl-D-alanyl-D-alanine-diphosphoundecaprenyl-N-acetylglucosamine + UDP ⇌ N-acetylmuramoyl-L-alanyl-D-glutamyl-meso-2,6-diaminopimelyl-D-alanyl-D-alanine-diphosphoundecaprenol + UDP-N-acetyl-alpha-D-glucosamine(2-)  (intracellular)
   Genes: TOPB45_0943

13. Phosphoenolpyruvate:UDP-N-acetyl-D-glucosamine 1-carboxyvinyl-transferase, EC 2.5.1.7
   UDP-N-acetyl-alpha-D-glucosamine(2-) + phosphoenolpyruvate ⇌ UDP-N-acetyl-3-O-(1-carboxylatovinyl)-alpha-D-glucosamine + phosphate  (intracellular)
   Genes: TOPB45_0844

14. UDP-N-acetyl-D-glucosamine:N-acetyl-alpha-D-muramyl(oyl-L-Ala-gamma-D-Glu-L-Lys-D-Ala-D-Ala)-diphosphoundecaprenol 4-beta-N-acetylglucosaminlytransferase, EC 2.4.1.227
   H(+) + undecaprenyldiphosphonato-N-acetyl-(N-acetylglucosaminyl)muramoyl-L-alanyl-gamma-D-glutamyl-L-lysyl-D-alanyl-D-alanine + UDP ⇌ undecaprenyldiphosphonato-N-acetylmuramoyl-L-alanyl-D-gamma-glutamyl-L-lysyl-D-alanyl-D-alanine + UDP-N-acetyl-alpha-D-glucosamine(2-)  (intracellular)
   Genes: TOPB45_0943

Genes: TOPB45_0940, TOPB45_0939, TOPB45_0944, TOPB45_0942, TOPB45_1022, TOPB45_0844, TOPB45_0945, TOPB45_0841, TOPB45_0943, TOPB45_0941